One subsystem of AGORA2 Escherichia coli DEC9E, a genome-scale metabolic model of Escherichia coli DEC9E, version 2.01: 19 reactions and 12 genes.

1. 8-amino-7-oxononanoate synthase, EC 2.3.1.47
   L-alanine + proton + Pimeloyl-CoA <-> 8-Amino-7-oxononanoate + Carbon dioxide + Coenzyme A  (cytosol)

2. adenosylmethionine-8-amino-7-oxononanoate transaminase, EC 2.6.1.62
   8-Amino-7-oxononanoate + S-Adenosyl-L-methionine <-> S-Adenosyl-4-methylthio-2-oxobutanoate + 7,8-Diaminononanoate  (cytosol)
   Genes: 868179.3.963.peg

3. dethiobiotin synthase, EC 6.3.3.3
   ATP + Carbon dioxide + 7,8-Diaminononanoate -> ADP + Dethiobiotin + 3 proton + hydrogenphosphate  (cytosol)
   Genes: 868179.3.2126.peg or 868179.3.967.peg

4. Biotin synthase, EC 2.8.1.6
   S-Adenosyl-L-methionine + Dethiobiotin + Sulfur -> Biotin + 5-Deoxyadenosine + proton + L-methionine  (cytosol)
   Genes: 868179.3.964.peg

5. Biotin-amide amidohydrolase
   Biotin amide + Water <-> Biotin + Ammonium  (cytosol)
   Genes: BE89_RS04730 or WP_001298964.1

6. Biotin sulfoxide reductase, EC 1.-.-.-
   d-biotin d-sulfoxide + proton + Nicotinamide adenine dinucleotide - reduced -> Biotin + Water + Nicotinamide adenine dinucleotide  (cytosol)
   Genes: BE89_RS03120

7. Biotin sulfoxide reductase, EC 1.-.-.-
   d-biotin d-sulfoxide + proton + Nicotinamide adenine dinucleotide phosphate - reduced -> Biotin + Water + Nicotinamide adenine dinucleotide phosphate  (cytosol)
   Genes: BE89_RS03120

8. biotin-carboxyl-carrier-protein:carbon-dioxide ligase (ADP-forming)
   Holocarboxylase (biotin covalent bound to Lys residue of apoC) + ATP + Bicarbonate -> ADP + Carboxybiotin-carboxyl-carrier protein + proton + hydrogenphosphate  (cytosol)
   Genes: (BE89_RS05895 and unknown gene and BE89_RS05890 and BE89_RS02260) or WP_000815553.1

9. Biotinidase (Biotin), EC 3.5.1.12
   Biocytin + Water -> Biotin + L-lysine  (cytosol)
   Genes: WP_001298964.1 or BE89_RS04730

10. Malonyl-CoA methyltransferase BioC, EC 2.1.1.197
   S-Adenosyl-L-methionine + Malonyl-CoA -> S-Adenosyl-L-homocysteine + Malonyl-CoA methyl ester  (cytosol)

11. Malonyl-CoA condensation catalyzed by FabH
   proton + Malonyl-[acyl-carrier protein] + Malonyl-CoA methyl ester -> 3-ketoglutaryl-ACP methyl ester + Carbon dioxide + Coenzyme A  (cytosol)

12. 3-ketoacyl-ACP-reductase (FabG)
   3-ketoglutaryl-ACP methyl ester + proton + Nicotinamide adenine dinucleotide phosphate - reduced -> 3-hydroxyglutaryl-ACP methyl ester + Nicotinamide adenine dinucleotide phosphate  (cytosol)

13. 3-hydroxyacyl-ACP-dehydratase (FabZ)
   3-hydroxyglutaryl-ACP methyl ester -> Enoylglutaryl-ACP methyl ester + Water  (cytosol)

14. Enoyl-ACP-reductase (FabI)
   Enoylglutaryl-ACP methyl ester + proton + Nicotinamide adenine dinucleotide phosphate - reduced -> Glutaryl-ACP methyl ester + Nicotinamide adenine dinucleotide phosphate  (cytosol)

15. Glutaryl-ACP condensation catalyzed by FabB or FabF
   Glutaryl-ACP methyl ester + proton + Malonyl-[acyl-carrier protein] -> 3-ketopimeloyl-ACP methyl ester + acyl carrier protein + Carbon dioxide  (cytosol)

16. 3-ketoacyl-ACP-reductase (FabG)
   3-ketopimeloyl-ACP methyl ester + proton + Nicotinamide adenine dinucleotide phosphate - reduced -> 3-hydroxypimeloyl-ACP methyl ester + Nicotinamide adenine dinucleotide phosphate  (cytosol)

17. 3-hydroxyacyl-ACP-dehydratase (FabZ)
   3-hydroxypimeloyl-ACP methyl ester -> Enoylpimeloyl-ACP methyl ester + Water  (cytosol)

18. Enoyl-ACP-reductase (FabI)
   Enoylpimeloyl-ACP methyl ester + proton + Nicotinamide adenine dinucleotide phosphate - reduced -> Nicotinamide adenine dinucleotide phosphate + Pimeloyl-ACP methyl ester  (cytosol)

19. Cleavage of ester from pimeloyl-ACP methyl ester (BioH), EC 3.1.1.85
   Water + Pimeloyl-ACP methyl ester -> proton + methanol + Pimeloyl-ACP  (cytosol)
   Genes: 868179.3.4433_4.peg

Genes: 868179.3.963.peg, BE89_RS04730, WP_001298964.1, BE89_RS03120, BE89_RS05895, BE89_RS05890, BE89_RS02260, WP_000815553.1, 868179.3.964.peg, 868179.3.2126.peg, 868179.3.967.peg, 868179.3.4433_4.peg

Subsystem: Biotin metabolism